One subsystem of 487215.4 (emmamglass/Bacterial_Pathogens_GENRE_Database), a genome-scale metabolic model of Streptococcus pyogenes Alab49: 40 reactions and 13 genes.
The model file names no subsystems; reactions are grouped by the subsystem or pathway that their identifiers have in BiGG, VMH, KEGG or MetaCyc, so a group may be only a fragment of its pathway.
The model names genes by KEGG entries, such as spy:SPy_1747. These are probably homologs, not this organism's own genes.

- H2CO3 + ATP + Acetyl-CoA => Malonyl-CoA + ADP + Phosphate + H+ in the cytosol. ACCOACr (EC 6.4.1.2), encoded by spy:SPy_1747 or spg:SpyM3_1518 or spg:SpyM3_1519 or spj:MGAS2096_Spy1511.
- H+ + Malonyl-CoA + ACP <=> Malonyl-acyl-carrierprotein- + CoA in the cytosol. FabD (EC 2.3.1.39, 2.3.1.85, 2.3.1.86), encoded by stz:SPYALAB49_001484.
- Butyryl-ACP + Malonyl-acyl-carrierprotein- <=> CO2 + 3-Oxohexanoyl-[acp] + ACP in the cytosol. 3-oxo-hexanoyl-[acyl-carrier protein] synthase (EC 2.3.1.179, 2.3.1.180, 2.3.1.41), encoded by spk:MGAS9429_Spy1491.
- NADP + D-3-Hydroxyhexanoyl-[acp] <=> 3-Oxohexanoyl-[acp] + NADPH in the cytosol. 3-Hydroxyhexanoyl-[Acyl-Carrier Protein] Reductase (EC 1.1.1.100, 2.3.1.85, 2.3.1.86), encoded by spg:SpyM3_1523 or stz:SPYALAB49_000389.
- Myristoyl-ACP + Malonyl-acyl-carrierprotein- <=> CO2 + 3-oxohexadecanoyl-acp + ACP in the cytosol. 3-oxoacyl-[acyl-carrier-protein] synthase (EC 2.3.1.179, 2.3.1.180, 2.3.1.41), encoded by spk:MGAS9429_Spy1491.
- NADP + 2 H+ + R-3-hydroxypalmitoyl-acyl-carrierprotein- <=> 3-oxohexadecanoyl-acp + NADPH in the cytosol. (3R)-3-Hydroxypalmitoyl-[acyl-carrier-protein]:NADP+ oxidoreductase (EC 1.1.1.100, 2.3.1.85, 2.3.1.86), encoded by spg:SpyM3_1523 or stz:SPYALAB49_000389.
- Octanoyl-ACP + Malonyl-acyl-carrierprotein- <=> CO2 + 3-oxodecanoyl-acp + ACP in the cytosol. 3-oxo-decanoyl-[acyl-carrier protein] synthase (EC 2.3.1.179, 2.3.1.180, 2.3.1.41), encoded by spk:MGAS9429_Spy1491.
- NADP + (R)-3-Hydroxydecanoyl-[acyl-carrier protein] <=> 3-oxodecanoyl-acp + NADPH + H+ in the cytosol. (3R)-3-Hydroxydecanoyl-[acyl-carrier-protein]:NADP+ oxidoreductase (EC 1.1.1.100, 2.3.1.85, 2.3.1.86), encoded by spg:SpyM3_1523 or stz:SPYALAB49_000389.
- Dodecanoyl-ACP + Malonyl-acyl-carrierprotein- <=> CO2 + 3-oxotetradecanoyl-acp + ACP in the cytosol. Beta-Ketoacyl-Acp Synthetase (EC 2.3.1.179, 2.3.1.180, 2.3.1.41), encoded by spk:MGAS9429_Spy1491.
- NADP + HMA <=> 3-oxotetradecanoyl-acp + NADPH in the cytosol. 3-Oxo-Meristoyl-[Acyl-Carrier Protein] Reductase (EC 1.1.1.100, 2.3.1.85, 2.3.1.86), encoded by spg:SpyM3_1523 or stz:SPYALAB49_000389.
- H+ + Hexanoyl-ACP + Malonyl-acyl-carrierprotein- <=> CO2 + 3-oxooctanoyl-acp + ACP in the cytosol. 3-oxo-octanoyl-[acyl-carrier protein] synthase (EC 2.3.1.179, 2.3.1.180, 2.3.1.41), encoded by spk:MGAS9429_Spy1491.
- NADP + (R)-3-Hydroxyoctanoyl-[acyl-carrier protein] <=> 3-oxooctanoyl-acp + NADPH + H+ in the cytosol. (3R)-3-Hydroxyoctanoyl-[acyl-carrier-protein]:NADP+ oxidoreductase (EC 1.1.1.100, 2.3.1.85, 2.3.1.86), encoded by spg:SpyM3_1523 or stz:SPYALAB49_000389.
- Acetyl-ACP + Malonyl-acyl-carrierprotein- <=> CO2 + Acetoacetyl-ACP + ACP in the cytosol. Acetoacetyl-[Acyl-Carrier Protein] Synthase (EC 2.3.1.179, 2.3.1.180, 2.3.1.41), encoded by spk:MGAS9429_Spy1491.
- NADP + (R)-3-Hydroxybutanoyl-[acyl-carrier protein] <=> Acetoacetyl-ACP + NADPH in the cytosol. (3R)-3-Hydroxybutanoyl-[acyl-carrier protein]:NADP+ oxidoreductase (EC 1.1.1.100, 2.3.1.85, 2.3.1.86), encoded by spg:SpyM3_1523 or stz:SPYALAB49_000389.
- Decanoyl-ACP + Malonyl-acyl-carrierprotein- <=> CO2 + 3-oxododecanoyl-acp + ACP in the cytosol. 3-oxo-dodecanoyl-[acyl-carrier protein] synthase (EC 2.3.1.179, 2.3.1.180, 2.3.1.41), encoded by spk:MGAS9429_Spy1491.
- NADP + D-3-Hydroxydodecanoyl-[acp] <=> 3-oxododecanoyl-acp + NADPH in the cytosol. 3-Oxo-Dodecanoyl-[Acyl-Carrier Protein] Reductase (EC 1.1.1.100, 2.3.1.85, 2.3.1.86), encoded by spg:SpyM3_1523 or stz:SPYALAB49_000389.
- H+ + hexadecanoyl-acp + Malonyl-acyl-carrierprotein- <=> CO2 + ACP + 3-Oxostearoyl-[acp] in the cytosol. 3-Oxoacyl-[Acyl-Carrier-Protein] Synthase Homolog (EC 2.3.1.-, 2.3.1.179, 2.3.1.41), encoded by spk:MGAS9429_Spy1491.
- H2O + Octanoyl-ACP <=> octanoate + H+ + ACP in the cytosol. Fatty-Acyl-Acp Hydrolase (N-C8:0) (EC 3.1.2.-, 3.1.2.14), encoded by stz:SPYALAB49_000791.
- H2O + Decanoyl-ACP <=> Decanoate + H+ + ACP in the cytosol. Fatty-Acyl-Acp Hydrolase (N-C10:0) (EC 3.1.2.-, 3.1.2.14), encoded by stz:SPYALAB49_000791.
- H2O + Dodecanoyl-ACP <=> ddca + H+ + ACP in the cytosol. 3.1.2.21-RXN (EC 3.1.2.14), encoded by stz:SPYALAB49_000791.
- H2O + Stearoyl-[acyl-carrier protein] <=> H+ + ocdca + ACP in the cytosol. rxn11700 (EC 3.1.2.14), no gene assigned.
- 3-Oxostearoyl-[acp] + NADPH + H+ <=> NADP + 3-Hydroxystearoyl-[acp] in the cytosol. 3-oxoacyl-[acyl-carrier-protein] reductase (EC 1.1.1.100), encoded by spg:SpyM3_1523 or stz:SPYALAB49_000389.
- 3-Hydroxystearoyl-[acp] <=> H2O + (2E)-Octadecenoyl-[acp] in the cytosol. 3-Hydroxyacyl-Thioester Dehydratase (EC 4.2.1.-), encoded by stz:SPYALAB49_001480.
- Stearoyl-[acyl-carrier protein] + NAD <=> (2E)-Octadecenoyl-[acp] + NADH + H+ in the cytosol. Trans-Octadec-2-Enoyl-[Acyl-Carrier-Protein] Reductase (EC 1.3.1.-, 1.3.1.9), encoded by spy:SPy_1751.
- Butyryl-ACP + NAD <=> But-2-enoyl-[acyl-carrier protein] + NADH + 2 H+ in the cytosol. 2enoyl-acp reductase (c4:0) (EC 1.3.1.9, 2.3.1.86), encoded by spy:SPy_1751.
- (R)-3-Hydroxybutanoyl-[acyl-carrier protein] <=> H2O + But-2-enoyl-[acyl-carrier protein] in the cytosol. Crotonoyl-[Acyl-Carrier-Protein] Hydratase (EC 4.2.1.58), encoded by stz:SPYALAB49_001480.
- Myristoyl-ACP + NAD <=> (2E)-Tetradecenoyl-[acp] + NADH + 2 H+ in the cytosol. C-acyltransferase(decarboxylating, oxoacyl- and enoyl-reducing) (EC 1.3.1.9, 2.3.1.86), encoded by spy:SPy_1751.
- HMA <=> H2O + (2E)-Tetradecenoyl-[acp] in the cytosol. Fatty-Acid Synthase (EC 2.3.1.85, 2.3.1.86, 4.2.1.59), encoded by stz:SPYALAB49_001480.
- Dodecanoyl-ACP + NAD <=> (2E)-Dodecenoyl-[acp] + NADH + 2 H+ in the cytosol. Trans Dodec-2-Enoyl-[Acp] Reductase (EC 1.3.1.9, 2.3.1.86), encoded by spy:SPy_1751.
- D-3-Hydroxydodecanoyl-[acp] <=> H2O + (2E)-Dodecenoyl-[acp] in the cytosol. Fatty-Acid Synthase (EC 2.3.1.85, 2.3.1.86, 4.2.1.58), encoded by stz:SPYALAB49_001480.
- hexadecanoyl-acp + NAD <=> (2E)-Hexadecenoyl-[acp] + NADH + H+ in the cytosol. 2enoyl-acp reductase (c16:0) (EC 1.3.1.9, 2.3.1.86), encoded by spy:SPy_1751.
- R-3-hydroxypalmitoyl-acyl-carrierprotein- + 2 H+ <=> H2O + (2E)-Hexadecenoyl-[acp] in the cytosol. Fatty-Acid Synthase (EC 2.3.1.85, 2.3.1.86, 4.2.1.61), encoded by stz:SPYALAB49_001480.
- Octanoyl-ACP + NAD <=> (2E)-Octenoyl-[acp] + NADH + H+ in the cytosol. Trans Oct-2-Enoyl-[Acp] Reductase (EC 1.3.1.9, 2.3.1.86), encoded by spy:SPy_1751.
- (R)-3-Hydroxyoctanoyl-[acyl-carrier protein] <=> H2O + (2E)-Octenoyl-[acp] in the cytosol. Fatty-Acid Synthase (EC 2.3.1.85, 2.3.1.86, 4.2.1.58), encoded by stz:SPYALAB49_001480.
- Decanoyl-ACP + NAD <=> NADH + 2 H+ + (2E)-Decenoyl-[acp] in the cytosol. 2enoyl-acp reductase (c10:0) (EC 1.3.1.9, 2.3.1.86), encoded by spy:SPy_1751.
- (2E)-Decenoyl-[acp] <=> cis-3-Decenoyl-[acyl-carrier protein] in the cytosol. decenoyl-[acyl-carrier-protein] delta2-trans-delta3-cis-isomerase (EC 5.3.3.14), encoded by spy:SPy_1758.
- (R)-3-Hydroxydecanoyl-[acyl-carrier protein] <=> H2O + H+ + (2E)-Decenoyl-[acp] in the cytosol. Fatty-Acid Synthase (EC 2.3.1.85, 2.3.1.86, 4.2.1.58), encoded by stz:SPYALAB49_001480.
- Hexanoyl-ACP + NAD <=> (2E)-Hexenoyl-[acp] + NADH + H+ in the cytosol. Trans Hex-2-Enoyl-[Acp]-Reductase (EC 1.3.1.9, 2.3.1.86), encoded by spy:SPy_1751.
- D-3-Hydroxyhexanoyl-[acp] <=> H2O + (2E)-Hexenoyl-[acp] in the cytosol. Fatty-Acid Synthase (EC 2.3.1.85, 2.3.1.86, 4.2.1.58), encoded by stz:SPYALAB49_001480.
- ATP + CoA + Palmitate => PPi + AMP + H+ + Palmitoyl-CoA in the cytosol. Acyl-Coenzyme A Ligase (EC 6.2.1.3), encoded by stz:SPYALAB49_000474.

Subsystem: Fatty acid biosynthesis